Path2Models BMID000000140838: Pentose and glucuronate interconversions
Organism: Coprothermobacter proteolyticus (strain ATCC 35245 / DSM 5265 / BT)
3 reactions and 5 genes.
The model assigns no subsystems; reactions are grouped by the KEGG pathway of their KEGG reaction, so a group may be only a fragment of its pathway. Arrows are two-way because the pipeline did not curate directions.

- D-xylulose 5-phosphate(2-) <-> D-ribulose 5-phosphate(2-) in the intracellular. D-Ribulose-5-phosphate 3-epimerase (EC 5.1.3.1), encoded by COPRO5265_0366 or MetaCyc_GH7M_362_MONOMER. KEGG R01529.
- H2O + UDP-D-glucose(2-) + 2 NAD(+) <-> 3 H(+) + 2 NADH(2-) + UDP-alpha-D-glucuronate(3-) in the intracellular. UDP-glucose:NAD+ 6-oxidoreductase (EC 1.1.1.22), encoded by COPRO5265_0430 or MetaCyc_GH7M_425_MONOMER. KEGG R00286.
- D-xylulose 5-phosphate(2-) <-> L-ribulose 5-phosphate(2-) in the intracellular. L-ribulose-5-phosphate 4-epimerase (EC 5.1.3.4), encoded by MetaCyc_GH7M_89_MONOMER. KEGG R05850.

Genes: COPRO5265_0366, MetaCyc_GH7M_362_MONOMER, COPRO5265_0430, MetaCyc_GH7M_425_MONOMER, MetaCyc_GH7M_89_MONOMER